SRR9220659.asm1 (Gibbons-Lab/2021_microbiome_course_data): Lysine degradation
Organism: an organism or community that the file does not name
3 reactions and 4 genes.
The model file names no subsystems; reactions are grouped by the subsystem or pathway that their identifiers have in BiGG, VMH, KEGG or MetaCyc, so a group may be only a fragment of its pathway.

1. BUTCT2
   Acetoacetate + Butanoyl-CoA -> Acetoacetyl-CoA + Butyrate (n-C4:0)  (cytosol)
   Genes: k141_38_154 and k141_38_155

2. GCDH
   Glutaryl-CoA mitochondria <-> Crotonoyl-CoA + CO2 + H+  (cytosol)
   Genes: k141_183_6

3. OGDE1
   2 Oxoadipate + Lipoamide + H+ -> S-Glutaryldihydrolipoamide + CO2  (cytosol)
   Genes: k141_98_27